De Novo Purine Biosynthesis in Shewanella oneidensis
Subsystem of Shewanella_oneidensis_MR-1_SEED_model (yw595/SEED), a genome-scale metabolic model of Shewanella oneidensis. It holds 12 reactions and 12 genes.

reaction | equation | compartment | EC | gene rule | PMID
ATP:D-ribose-5-phosphate pyrophosphotransferase | ATP + ribose-5-phosphate <=> AMP + PRPP | cytosol | 2.7.6.1 | peg.3724 | -
5-Phosphoribosylamine:pyrophosphate phosphoribosyltransferase | H2O + L-Glutamine + PRPP => PPi + L-Glutamate + 5-Phosphoribosylamine | cytosol | 2.4.2.14 | peg.2958 | -
5-Phospho-D-ribosylamine:glycine ligase (ADP-forming) | ATP + Glycine + 5-Phosphoribosylamine => ADP + Phosphate + H+ + GAR | cytosol | 6.3.4.13 | peg.428 | -
glycinamide ribonucleotide transformylase | ATP + Formate + GAR => ADP + Phosphate + H+ + N-Formyl-GAR | cytosol | 2.1.2.- | peg.3504 | -
5'-Phosphoribosylformylglycinamide:L-glutamine amido-ligase | H2O + ATP + L-Glutamine + N-Formyl-GAR => ADP + Phosphate + L-Glutamate + H+ + 5'-Phosphoribosylformylglycinamidine | cytosol | 6.3.5.3 | peg.3191 | -
2-(Formamido)-N1-(5-phosphoribosyl)acetamidine cyclo-ligase | ATP + 5'-Phosphoribosylformylglycinamidine <=> ADP + Phosphate + H+ + AIR | cytosol | 6.3.3.1 | peg.2657 | -
10-Formyltetrahydrofolate:5'-phosphoribosylglycinamide | 10-Formyltetrahydrofolate + GAR <=> H+ + Tetrahydrofolate + N-Formyl-GAR | cytosol | 2.1.2.2 | peg.2658 | -
10-Formyltetrahydrofolate:5'-phosphoribosyl-5-amino-4- | 10-Formyltetrahydrofolate + AICAR <=> Tetrahydrofolate + FAICAR | cytosol | 2.1.2.3 | peg.429 | -
IMP 1,2-hydrolase (decyclizing) | H2O + IMP <=> FAICAR | cytosol | 2.1.2.3, 3.5.4.10 | peg.429 | -
1-(5-Phospho-D-ribosyl)-5-amino-4-imidazolecarboxylate carboxy-lyase | H+ + 5'-Phosphoribosyl-4-carboxy-5-aminoimidazole => CO2 + AIR | cytosol | 4.1.1.21 | peg.3448 and peg.3449 | -
1-(5-Phosphoribosyl)-5-amino-4-carboxyimidazole:L-aspartate ligase | ATP + L-Aspartate + 5'-Phosphoribosyl-4-carboxy-5-aminoimidazole => ADP + Phosphate + 2 H+ + SAICAR | cytosol | 6.3.2.6 | peg.3936 | -
1-(5'-Phosphoribosyl)-5-amino-4-(N-succinocarboxamide)-imidazole | SAICAR <=> Fumarate + AICAR | cytosol | 4.3.2.2 | peg.2534 | -